Lactobacillus kunkeei strain MP2 (Tjmoutinho/Lactobacillus): Anthocyanin biosynthesis
Organism: Apilactobacillus kunkeei
6 reactions and 1 gene.
The model file names no subsystems; reactions are grouped by the subsystem or pathway that their identifiers have in BiGG, VMH, KEGG or MetaCyc, so a group may be only a fragment of its pathway.

reaction | equation | compartment | EC | gene rule | PMID
rxn07670_c: hydroxycinnamoyl-CoA:anthocyanidin 3,5-diglucoside 5-O-glucoside-6'''-O-hydroxycinnamoyltransferase | 4-Coumaroyl-CoA + Pelargonin <-> CoA + Pelargonidin 3-O-beta-D-glucoside 5-O-(6-coumaroyl-beta-D-glucoside) | cytosol | 2.3.1.153 | 148814_._16_._peg_._256 | -
rxn07721_c: hydroxycinnamoyl-CoA:anthocyanidin 3,5-diglucoside 5-O-glucoside-6'''-O-hydroxycinnamoyltransferase | Caffeoyl-CoA + Cyanin <-> CoA + Cyanidin 3-glucoside 5-caffeoylglucoside | cytosol | 2.3.1.153 | 148814_._16_._peg_._256 | -
rxn07734_c: hydroxycinnamoyl-CoA:anthocyanidin 3,5-diglucoside 5-O-glucoside-6'''-O-hydroxycinnamoyltransferase | Caffeoyl-CoA + Delphin <-> CoA + Delphinidin 3-glucoside 5-caffoyl-glucoside | cytosol | 2.3.1.153 | 148814_._16_._peg_._256 | -
rxn07673_c: hydroxycinnamoyl-CoA:anthocyanidin 3,5-diglucoside 5-O-glucoside-6'''-O-hydroxycinnamoyltransferase | 4-Coumaroyl-CoA + Delphin <-> CoA + Delphinidin 3-O-beta-D-glucoside 5-O-(6-coumaroyl-beta-D-glucoside) | cytosol | 2.3.1.153 | 148814_._16_._peg_._256 | -
rxn07720_c: hydroxycinnamoyl-CoA:anthocyanidin 3,5-diglucoside 5-O-glucoside-6'''-O-hydroxycinnamoyltransferase | Caffeoyl-CoA + Pelargonin <-> CoA + Pelargonidin 3-glucoside 5-caffeoylglucoside | cytosol | 2.3.1.153 | 148814_._16_._peg_._256 | -
rxn07672_c: hydroxycinnamoyl-CoA:anthocyanidin 3,5-diglucoside 5-O-glucoside-6'''-O-hydroxycinnamoyltransferase | 4-Coumaroyl-CoA + Cyanin <-> CoA + Cyanidin 3-O-beta-D-glucoside 5-O-(6-coumaroyl-beta-D-glucoside) | cytosol | 2.3.1.153 | 148814_._16_._peg_._256 | -